# Cardiolipin Biosynthesis CL(13:0/16:0/16:0/22:0) (SMP0194986)

Organism: Homo sapiens
Category: Metabolite Pathway / Metabolic

## Description
Cardiolipin (CL) is an important component of the inner mitochondrial membrane where it constitutes about 20% of the total lipid composition. It is essential for the optimal function of numerous enzymes that are involved in mitochondrial energy metabolism (Wikipedia). Cardiolipin biosynthesis occurs mainly in the mitochondria, but there also exists an alternative synthesis route for CDP-diacylglycerol that takes place in the endoplasmic reticulum. This second route may supplement this pathway. All membrane-localized enzymes are coloured dark green in the image. First, dihydroxyacetone phosphate (or glycerone phosphate) from glycolysis is used by the cytosolic enzyme glycerol-3-phosphate dehydrogenase [NAD(+)] to synthesize sn-glycerol 3-phosphate. Second, the mitochondrial outer membrane enzyme glycerol-3-phosphate acyltransferase esterifies an acyl-group to the sn-1 position of sn-glycerol 3-phosphate to form 1-acyl-sn-glycerol 3-phosphate (lysophosphatidic acid or LPA). Third, the enzyme 1-acyl-sn-glycerol-3-phosphate acyltransferase converts LPA into phosphatidic acid (PA or 1,2-diacyl-sn-glycerol 3-phosphate) by esterifying an acyl-group to the sn-2 position of the glycerol backbone. PA is then transferred to the inner mitochondrial membrane to continue cardiolipin synthesis. Fourth, magnesium-dependent phosphatidate cytidylyltransferase catalyzes the conversion of PA into CDP-diacylglycerol. Fifth, CDP-diacylglycerol--glycerol-3-phosphate 3-phosphatidyltransferase synthesizes phosphatidylglycerophosphate (PGP). Sixth, phosphatidylglycerophosphatase and protein-tyrosine phosphatase dephosphorylates PGP to form phosphatidylglycerol (PG). Last, cardiolipin synthase catalyzes the synthesis of cardiolipin by transferring a phosphatidyl group from a second CDP-diacylglycerol to PG. It requires a divalent metal cation cofactor.

## Reactions among these elements
1. Dihydroxyacetone phosphate + NADH => Glycerol 3-phosphate + NAD; enzyme: Glycerol-3-phosphate dehydrogenase [NAD(+)], cytoplasmic (GPD1)

## Proteins
Glycerol-3-phosphate dehydrogenase [NAD(+)], cytoplasmic (GPD1, P21695); 1-Acyl-sn-glycerol-3-phosphate acyltransferase epsilon (AGPAT5, Q9NUQ2); Phosphatidate cytidylyltransferase 2 (CDS2, O95674); CDP-diacylglycerol--glycerol-3-phosphate 3-phosphatidyltransferase, mitochondrial (PGS1, Q32NB8); Phosphatidylglycerophosphatase and protein-tyrosine phosphatase 1 (PTPMT1, Q8WUK0); Cardiolipin synthase (CRLS1, Q9UJA2); Glycerol-3-phosphate acyltransferase

## Genes in the diagram
GPAM

## Metabolites
CDP-DG(16:0/22:0); Coenzyme A; Cytidine monophosphate; Cytidine triphosphate; Dihydroxyacetone phosphate; Glycerol 3-phosphate; Hydrogen Ion; NAD; NADH; PG(16:0/16:0); Phosphate; Pyrophosphate; Tridecanoyl-CoA; Water

## References
PMID 16678169, PMID 21173190, PMID 22409430, PMID 18238778, PMID 16460752, PMID 24549054, PMID 7772607, PMID 14702039, PMID 17974005